Metabolic pathways - Luteimonas chenhongjianii (part 2 of 5)
KEGG pathway lum01100
Organism: Luteimonas chenhongjianii (Prokaryotes > Bacteria > other Gammaproteobacteria > Luteimonas)
Derived from the reference map by orthology, which does not show that the pathway is active here.
Only part of this genome's gene assignments is listed here.

Histidine biosynthesis, PRPP => histidine (module M00026, complete in this genome):
2. 1-(5-Phospho-D-ribosyl)-ATP <=> Phosphoribosyl-AMP. 1-(5-Phospho-D-ribosyl)-ATP + H2O <=> Phosphoribosyl-AMP + Diphosphate (R04035, EC 3.6.1.31). Catalysed by phosphoribosyl-AMP cyclohydrolase / phosphoribosyl-ATP pyrophosphohydrolase: CNR27_08140.
3. Phosphoribosyl-AMP <=> 5-(5-Phospho-D-ribosylaminoformimino)-1-(5-phosphoribosyl)-imidazole-4-carboxamide. Phosphoribosyl-AMP + H2O <=> 5-(5-Phospho-D-ribosylaminoformimino)-1-(5-phosphoribosyl)-imidazole-4-carboxamide (R04037, EC 3.5.4.19). Catalysed by phosphoribosyl-AMP cyclohydrolase / phosphoribosyl-ATP pyrophosphohydrolase: CNR27_08140.
4. 5-(5-Phospho-D-ribosylaminoformimino)-1-(5-phosphoribosyl)-imidazole-4-carboxamide <=> N-(5'-Phospho-D-1'-ribulosylformimino)-5-amino-1-(5''-phospho-D-ribosyl)-4-imidazolecarboxamide (R04640, EC 5.3.1.16). Catalysed by phosphoribosylformimino-5-aminoimidazole carboxamide ribotide isomerase: hisA (CNR27_08130).
5. N-(5'-Phospho-D-1'-ribulosylformimino)-5-amino-1-(5''-phospho-D-ribosyl)-4-imidazolecarboxamide <=> D-erythro-1-(Imidazol-4-yl)glycerol 3-phosphate. N-(5'-Phospho-D-1'-ribulosylformimino)-5-amino-1-(5''-phospho-D-ribosyl)-4-imidazolecarboxamide + L-Glutamine <=> D-erythro-1-(Imidazol-4-yl)glycerol 3-phosphate + 1-(5'-Phosphoribosyl)-5-amino-4-imidazolecarboxamide + L-Glutamate (R04558, EC 4.3.2.10). Catalysed by imidazole glycerol-phosphate synthase subunit HisF: CNR27_08135; imidazole glycerol-phosphate synthase subunit HisH: hisH (CNR27_08125).
6. D-erythro-1-(Imidazol-4-yl)glycerol 3-phosphate <=> 3-(Imidazol-4-yl)-2-oxopropyl phosphate. Reaction R03457.
7. 3-(Imidazol-4-yl)-2-oxopropyl phosphate <=> L-Histidinol phosphate. L-Histidinol phosphate + 2-Oxoglutarate <=> 3-(Imidazol-4-yl)-2-oxopropyl phosphate + L-Glutamate (R03243, EC 2.6.1.9). Catalysed by histidinol-phosphate aminotransferase: CNR27_08115.
8. L-Histidinol phosphate <=> L-Histidinol. Reaction R03013.
9. L-Histidinol <=> L-Histidinal. L-Histidinol + NAD+ <=> L-Histidinal + NADH + H+ (R03012, EC 1.1.1.23). Catalysed by histidinol dehydrogenase: hisD (CNR27_08110).
10. L-Histidinal <=> L-Histidine. L-Histidinal + H2O + NAD+ <=> L-Histidine + NADH + H+ (R01163, EC 1.1.1.23). Catalysed by histidinol dehydrogenase: hisD.

Glycolysis (Embden-Meyerhof pathway), glucose => pyruvate (module M00001, complete in this genome):
1. alpha-D-Glucose <=> alpha-D-Glucose 6-phosphate. ATP + alpha-D-Glucose <=> ADP + alpha-D-Glucose 6-phosphate (R01786, EC 2.7.1.2). Catalysed by glucokinase: glk (CNR27_10065).
2. alpha-D-Glucose 6-phosphate <=> D-Fructose 6-phosphate (R13199, EC 5.3.1.9). Catalysed by glucose-6-phosphate isomerase: CNR27_06805.
3. D-Fructose 6-phosphate <=> D-Fructose 1,6-bisphosphate. Reaction R00756 or R05805.
4. D-Fructose 1,6-bisphosphate <=> Glycerone phosphate + D-Glyceraldehyde 3-phosphate (R01068, EC 4.1.2.13). Catalysed by fructose-bisphosphate aldolase, class I: CNR27_13955.
5. Glycerone phosphate <=> D-Glyceraldehyde 3-phosphate. Reaction R01015.
6. D-Glyceraldehyde 3-phosphate <=> 3-Phospho-D-glyceroyl phosphate. D-Glyceraldehyde 3-phosphate + Orthophosphate + NAD+ <=> 3-Phospho-D-glyceroyl phosphate + NADH + H+ (R01061, EC 1.2.1.12). Catalysed by glyceraldehyde 3-phosphate dehydrogenase (phosphorylating): gap (CNR27_13970).
7. 3-Phospho-D-glyceroyl phosphate <=> 3-Phospho-D-glycerate. ATP + 3-Phospho-D-glycerate <=> ADP + 3-Phospho-D-glyceroyl phosphate (R01512, EC 2.7.2.3). Catalysed by phosphoglycerate kinase: pgk (CNR27_13965).
8. 3-Phospho-D-glycerate <=> 2-Phospho-D-glycerate. 2-Phospho-D-glycerate <=> 3-Phospho-D-glycerate (R01518, EC 5.4.2.12). Catalysed by 2,3-bisphosphoglycerate-independent phosphoglycerate mutase: CNR27_02080.
9. 2-Phospho-D-glycerate <=> Phosphoenolpyruvate. Reaction R00658.
10. Phosphoenolpyruvate <=> Pyruvate. ATP + Pyruvate <=> ADP + Phosphoenolpyruvate (R00200, EC 2.7.1.40). Catalysed by pyruvate kinase: pyk (CNR27_13960).

Methylcitrate cycle (module M00982, complete in this genome):
1. Oxaloacetate + Propanoyl-CoA <=> 2-Methylcitrate. 2-Methylcitrate + CoA <=> Propanoyl-CoA + Oxaloacetate + H2O (R00931, EC 2.3.3.5). Catalysed by 2-methylcitrate synthase: CNR27_06385.
2. 2-Methylcitrate <=> 2-Methyl-trans-aconitate. 2-Methylcitrate <=> 2-Methyl-trans-aconitate + H2O (R11263, EC 4.2.1.117). Catalysed by 2-methylcitrate dehydratase (2-methyl-trans-aconitate forming): acnD (CNR27_06390).
3. 2-Methyl-trans-aconitate <=> (Z)-But-2-ene-1,2,3-tricarboxylate (R11264, EC 5.3.3.-). Catalysed by 2-methylaconitate isomerase: prpF (CNR27_06395).
4. (Z)-But-2-ene-1,2,3-tricarboxylate <=> (2S,3R)-3-Hydroxybutane-1,2,3-tricarboxylate. (2S,3R)-3-Hydroxybutane-1,2,3-tricarboxylate <=> (Z)-But-2-ene-1,2,3-tricarboxylate + H2O (R04425, EC 4.2.1.99). Catalysed by aconitate hydratase 2 / 2-methylisocitrate dehydratase: CNR27_09515; aconitate hydratase A / 2-methylisocitrate dehydratase: acnA.
5. (2S,3R)-3-Hydroxybutane-1,2,3-tricarboxylate <=> Succinate. Reaction R00409.
6. Succinate <=> Fumarate. Reaction R02164 (CNR27_08510, CNR27_08515, sdhC, sdhD), as in step 8 of module M00009.
7. Fumarate <=> (S)-Malate. Reaction R01082 (CNR27_08420, aspA), as in step 9 of module M00009.
8. (S)-Malate <=> Oxaloacetate. Reaction R00342 (CNR27_06360), as in step 10 of module M00009.

Riboflavin biosynthesis, plants and bacteria, GTP => riboflavin/FMN/FAD (module M00125, complete in this genome):
1. GTP <=> 2,5-Diamino-6-(5-phospho-D-ribosylamino)pyrimidin-4(3H)-one. GTP + 4 H2O <=> Formate + 2,5-Diamino-6-(5-phospho-D-ribosylamino)pyrimidin-4(3H)-one + 2 Orthophosphate (R00425, EC 3.5.4.25). Catalysed by 3,4-dihydroxy 2-butanone 4-phosphate synthase / GTP cyclohydrolase II: ribB (CNR27_05185).
2. 2,5-Diamino-6-(5-phospho-D-ribosylamino)pyrimidin-4(3H)-one <=> 5-Amino-6-(5'-phosphoribosylamino)uracil. 2,5-Diamino-6-(5-phospho-D-ribosylamino)pyrimidin-4(3H)-one + H2O <=> 5-Amino-6-(5'-phosphoribosylamino)uracil + Ammonia (R03459, EC 3.5.4.26). Catalysed by diaminohydroxyphosphoribosylaminopyrimidine deaminase / 5-amino-6-(5-phosphoribosylamino)uracil reductase: ribD (CNR27_05175).
3. 5-Amino-6-(5'-phosphoribosylamino)uracil <=> 5-Amino-6-(5'-phospho-D-ribitylamino)uracil. 5-Amino-6-(5'-phospho-D-ribitylamino)uracil + NADP+ <=> 5-Amino-6-(5'-phosphoribosylamino)uracil + NADPH + H+ (R03458, EC 1.1.1.193). Catalysed by diaminohydroxyphosphoribosylaminopyrimidine deaminase / 5-amino-6-(5-phosphoribosylamino)uracil reductase: ribD.
4. 5-Amino-6-(5'-phospho-D-ribitylamino)uracil <=> 5-Amino-6-(1-D-ribitylamino)uracil. Reaction R07280.
5. New starting compound: D-Ribulose 5-phosphate <=> L-3,4-Dihydroxybutan-2-one 4-phosphate. D-Ribulose 5-phosphate <=> L-3,4-Dihydroxybutan-2-one 4-phosphate + Formate (R07281, EC 4.1.99.12). Catalysed by 3,4-dihydroxy 2-butanone 4-phosphate synthase / GTP cyclohydrolase II: ribB.
6. 5-Amino-6-(1-D-ribitylamino)uracil + L-3,4-Dihydroxybutan-2-one 4-phosphate <=> 6,7-Dimethyl-8-(D-ribityl)lumazine. Reaction R04457.
7. 6,7-Dimethyl-8-(D-ribityl)lumazine <=> Riboflavin. Reaction R00066.
8. Riboflavin <=> FMN. ATP + Riboflavin <=> ADP + FMN (R00549, EC 2.7.1.26). Catalysed by riboflavin kinase / FMN adenylyltransferase: CNR27_07375.
9. FMN <=> FAD. ATP + FMN <=> Diphosphate + FAD (R00161, EC 2.7.7.2). Catalysed by riboflavin kinase / FMN adenylyltransferase: CNR27_07375.

Gluconeogenesis, oxaloacetate => fructose-6P (module M00003, complete in this genome):
1. Oxaloacetate <=> Phosphoenolpyruvate. GTP + Oxaloacetate <=> GDP + Phosphoenolpyruvate + CO2 (R00431, EC 4.1.1.32). Catalysed by phosphoenolpyruvate carboxykinase (GTP): CNR27_13665. Alternatively: ITP + Oxaloacetate <=> IDP + Phosphoenolpyruvate + CO2 (R00726, EC 4.1.1.32). Catalysed by phosphoenolpyruvate carboxykinase (GTP): CNR27_13665.
2. Phosphoenolpyruvate <=> 2-Phospho-D-glycerate. Reaction R00658.
3. 2-Phospho-D-glycerate <=> 3-Phospho-D-glycerate. Reaction R01518 (CNR27_02080), as in step 8 of module M00001.
4. 3-Phospho-D-glycerate <=> 3-Phospho-D-glyceroyl phosphate. Reaction R01512 (pgk), as in step 7 of module M00001.
5. 3-Phospho-D-glyceroyl phosphate <=> D-Glyceraldehyde 3-phosphate. Reaction R01061 (gap), as in step 6 of module M00001.
6. D-Glyceraldehyde 3-phosphate <=> Glycerone phosphate. Reaction R01015.
7. Glycerone phosphate + D-Glyceraldehyde 3-phosphate <=> D-Fructose 1,6-bisphosphate. Reaction R01068 (CNR27_13955), as in step 4 of module M00001.
8. D-Fructose 1,6-bisphosphate <=> D-Fructose 6-phosphate. Reaction R00762.

Threonine biosynthesis, aspartate => homoserine => threonine (module M00018, complete in this genome):
1. L-Aspartate <=> 4-Phospho-L-aspartate. Reaction R00480 (CNR27_01030, CNR27_12545), as in step 1 of module M00016.
2. 4-Phospho-L-aspartate <=> L-Aspartate 4-semialdehyde. Reaction R02291 (CNR27_06950), as in step 2 of module M00016.
3. L-Aspartate 4-semialdehyde <=> L-Homoserine. L-Homoserine + NAD+ <=> L-Aspartate 4-semialdehyde + NADH + H+ (R01773, EC 1.1.1.3). Catalysed by homoserine dehydrogenase: CNR27_13595; bifunctional aspartokinase / homoserine dehydrogenase 1: CNR27_01030. Alternatively: L-Homoserine + NADP+ <=> L-Aspartate 4-semialdehyde + NADPH + H+ (R01775, EC 1.1.1.3). Catalysed by homoserine dehydrogenase: CNR27_13595; bifunctional aspartokinase / homoserine dehydrogenase 1: CNR27_01030.
4. L-Homoserine <=> O-Phospho-L-homoserine. ATP + L-Homoserine <=> ADP + O-Phospho-L-homoserine (R01771, EC 2.7.1.39). Catalysed by homoserine kinase: CNR27_01035.
5. O-Phospho-L-homoserine <=> L-Threonine. O-Phospho-L-homoserine + H2O <=> L-Threonine + Orthophosphate (R01466, EC 4.2.3.1). Catalysed by threonine synthase: CNR27_01040.

Lycopene biosynthesis, geranylgeranyl-PP => lycopene (module M00097, complete in this genome):
1. Geranylgeranyl diphosphate <=> Prephytoene diphosphate. 2 Geranylgeranyl diphosphate <=> Diphosphate + Prephytoene diphosphate (R02065, EC 2.5.1.32). Catalysed by 15-cis-phytoene synthase: CNR27_10975.
2. Prephytoene diphosphate <=> 15-cis-Phytoene. Prephytoene diphosphate <=> Diphosphate + 15-cis-Phytoene (R04218, EC 2.5.1.32). Catalysed by 15-cis-phytoene synthase: CNR27_10975.
3. 15-cis-Phytoene <=> 15,9'-dicis-Phytofluene. Reaction R09653.
4. 15,9'-dicis-Phytofluene <=> 9,15,9'-tricis-zeta-Carotene. Reaction R09654.
5. 9,15,9'-tricis-zeta-Carotene <=> 9,9'-dicis-zeta-Carotene. Reaction R09655.
6. 9,9'-dicis-zeta-Carotene <=> 7,9,9'-tricis-Neurosporene. Reaction R09656.
7. 7,9,9'-tricis-Neurosporene <=> 7,9,7',9'-tetracis-Lycopene. Reaction R09658.
8. 7,9,7',9'-tetracis-Lycopene <=> Lycopene. Reaction R07512.
9. From the product of step 2: 15-cis-Phytoene <=> all-trans-Phytofluene. 15-cis-Phytoene + Acceptor <=> all-trans-Phytofluene + Reduced acceptor (R09692, EC 1.3.99.28, 1.3.99.29, 1.3.99.31). Catalysed by phytoene desaturase: CNR27_10980.
10. all-trans-Phytofluene <=> all-trans-zeta-Carotene. all-trans-Phytofluene + Acceptor <=> all-trans-zeta-Carotene + Reduced acceptor (R04787, EC 1.3.99.28, 1.3.99.29, 1.3.99.31). Catalysed by phytoene desaturase: CNR27_10980.
11. all-trans-zeta-Carotene <=> all-trans-Neurosporene. all-trans-zeta-Carotene + Reduced acceptor + Oxygen <=> all-trans-Neurosporene + 2 H2O + Acceptor (R04798, EC 1.3.99.26, 1.3.99.28, 1.3.99.31). Catalysed by phytoene desaturase: CNR27_10980.
12. all-trans-Neurosporene <=> Lycopene. all-trans-Neurosporene + Reduced acceptor + Oxygen <=> Lycopene + Acceptor + 2 H2O (R04800, EC 1.3.99.26, 1.3.99.31). Catalysed by phytoene desaturase: CNR27_10980.

Adenine ribonucleotide degradation, AMP => Urate (module M00958, complete in this genome):
1. AMP <=> IMP. Reaction R00181.
2. IMP <=> Inosine. IMP + H2O <=> Inosine + Orthophosphate (R01126, EC 3.1.3.5). Catalysed by 5'-nucleotidase: CNR27_10275; 5'/3'-nucleotidase: CNR27_11335.
3. From the substrate of step 1: AMP <=> Adenosine. AMP + H2O <=> Adenosine + Orthophosphate (R00183, EC 3.1.3.5). Catalysed by 5'-nucleotidase: CNR27_10275; 5'/3'-nucleotidase: CNR27_11335.
4. Adenosine <=> Inosine. Adenosine + H2O <=> Inosine + Ammonia (R01560, EC 3.5.4.4). Catalysed by adenosine deaminase: CNR27_03105; purine-nucleoside/S-methyl-5'-thioadenosine phosphorylase / adenosine deaminase: CNR27_14355.
5. Inosine <=> Hypoxanthine. Inosine + Orthophosphate <=> Hypoxanthine + alpha-D-Ribose 1-phosphate (R01863, EC 2.4.2.1). Catalysed by purine-nucleoside/S-methyl-5'-thioadenosine phosphorylase / adenosine deaminase: CNR27_14355.
6. Hypoxanthine <=> Xanthine. Hypoxanthine + NAD+ + H2O <=> Xanthine + NADH + H+ (R01768, EC 1.17.1.4). Catalysed by xanthine dehydrogenase YagR molybdenum-binding subunit: CNR27_11050; xanthine dehydrogenase YagS FAD-binding subunit: CNR27_11045; xanthine dehydrogenase YagT iron-sulfur-binding subunit: CNR27_11040.
7. Xanthine <=> Urate. Xanthine + NAD+ + H2O <=> Urate + NADH + H+ (R02103, EC 1.17.1.4). Catalysed by xanthine dehydrogenase YagR molybdenum-binding subunit: CNR27_11050; xanthine dehydrogenase YagS FAD-binding subunit: CNR27_11045; xanthine dehydrogenase YagT iron-sulfur-binding subunit: CNR27_11040.

Guanine ribonucleotide biosynthesis, IMP => GDP,GTP (module M00050, complete in this genome):
1. IMP <=> Xanthosine 5'-phosphate. IMP + NAD+ + H2O <=> Xanthosine 5'-phosphate + NADH + H+ (R01130, EC 1.1.1.205). Catalysed by IMP dehydrogenase: CNR27_10435.
2. Xanthosine 5'-phosphate <=> GMP. ATP + Xanthosine 5'-phosphate + Ammonia <=> AMP + Diphosphate + GMP (R01230, EC 6.3.5.2). Catalysed by GMP synthase (glutamine-hydrolysing): CNR27_01830, CNR27_10430. Alternatively: ATP + Xanthosine 5'-phosphate + L-Glutamine + H2O <=> AMP + Diphosphate + GMP + L-Glutamate (R01231, EC 6.3.5.2). Catalysed by GMP synthase (glutamine-hydrolysing): CNR27_01830, CNR27_10430.
3. GMP <=> GDP. ATP + GMP <=> ADP + GDP (R00332, EC 2.7.4.8). Catalysed by guanylate kinase: CNR27_05465.
4. GDP <=> GTP. ATP + GDP <=> ADP + GTP (R00330, EC 2.7.4.6). Catalysed by nucleoside-diphosphate kinase: CNR27_09445.

Pentose phosphate pathway, oxidative phase, glucose-6P => ribulose-5P (module M00006, complete in this genome):
1. beta-D-Glucose 6-phosphate <=> D-Glucono-1,5-lactone 6-phosphate. beta-D-Glucose 6-phosphate + NADP+ <=> D-Glucono-1,5-lactone 6-phosphate + NADPH + H+ (R02736, EC 1.1.1.363, 1.1.1.49). Catalysed by glucose-6-phosphate 1-dehydrogenase: zwf (CNR27_10070). Alternatively: beta-D-Glucose 6-phosphate + NAD+ <=> D-Glucono-1,5-lactone 6-phosphate + NADH + H+ (R10907, EC 1.1.1.363). Catalysed by glucose-6-phosphate 1-dehydrogenase: zwf.
2. D-Glucono-1,5-lactone 6-phosphate <=> 6-Phospho-D-gluconate. D-Glucono-1,5-lactone 6-phosphate + H2O <=> 6-Phospho-D-gluconate (R02035, EC 3.1.1.31). Catalysed by 6-phosphogluconolactonase: pgl (CNR27_10060).
3. 6-Phospho-D-gluconate <=> D-Ribulose 5-phosphate. 6-Phospho-D-gluconate + NADP+ <=> D-Ribulose 5-phosphate + CO2 + NADPH + H+ (R01528, EC 1.1.1.44). Catalysed by 6-phosphogluconate dehydrogenase: gnd (CNR27_08780). Alternatively: 6-Phospho-D-gluconate + NAD+ <=> D-Ribulose 5-phosphate + CO2 + NADH + H+ (R10221, EC 1.1.1.343). Catalysed by 6-phosphogluconate dehydrogenase: gnd.

Molybdenum cofactor biosynthesis, GTP => molybdenum cofactor (module M00880, complete in this genome):
1. GTP <=> (8S)-3',8-Cyclo-7,8-dihydroguanosine 5'-triphosphate. GTP + S-Adenosyl-L-methionine + Reduced acceptor <=> (8S)-3',8-Cyclo-7,8-dihydroguanosine 5'-triphosphate + 5'-Deoxyadenosine + L-Methionine + Acceptor (R09394, EC 4.1.99.22). Catalysed by GTP 3',8-cyclase: moaA (CNR27_07810).
2. (8S)-3',8-Cyclo-7,8-dihydroguanosine 5'-triphosphate <=> Precursor Z. (8S)-3',8-Cyclo-7,8-dihydroguanosine 5'-triphosphate + H2O <=> Precursor Z + Diphosphate (R11372, EC 4.6.1.17). Catalysed by cyclic pyranopterin monophosphate synthase: moaC (CNR27_07815).
3. Precursor Z <=> Molybdopterin. Precursor Z + 2 Thiocarboxy-[sulfur-carrier protein] <=> Molybdopterin + 2 Sulfur-carrier protein (R09395, EC 2.8.1.12). Catalysed by molybdopterin synthase catalytic subunit: CNR27_07825.
4. Molybdopterin <=> Adenylated molybdopterin. ATP + Molybdopterin <=> Diphosphate + Adenylated molybdopterin (R09726, EC 2.7.7.75). Catalysed by molybdopterin adenylyltransferase: moaB (CNR27_06050).
5. Adenylated molybdopterin <=> Molybdoenzyme molybdenum cofactor. Adenylated molybdopterin + Molybdate <=> Molybdoenzyme molybdenum cofactor + AMP + H2O (R09735, EC 2.10.1.1). Catalysed by molybdopterin molybdotransferase: CNR27_09485.

Adenine ribonucleotide biosynthesis, IMP => ADP,ATP (module M00049, complete in this genome):
1. IMP <=> N6-(1,2-Dicarboxyethyl)-AMP. GTP + IMP + L-Aspartate <=> GDP + Orthophosphate + N6-(1,2-Dicarboxyethyl)-AMP (R01135, EC 6.3.4.4). Catalysed by adenylosuccinate synthase: CNR27_11260.
2. N6-(1,2-Dicarboxyethyl)-AMP <=> AMP. N6-(1,2-Dicarboxyethyl)-AMP <=> Fumarate + AMP (R01083, EC 4.3.2.2). Catalysed by adenylosuccinate lyase: CNR27_10175.
3. AMP <=> ADP. ATP + AMP <=> 2 ADP (R00127, EC 2.7.4.3). Catalysed by adenylate kinase: CNR27_01560.
4. ADP <=> ATP. ATP + NDP <=> ADP + Nucleoside triphosphate (R00331, EC 2.7.4.6). Catalysed by nucleoside-diphosphate kinase: CNR27_09445.

Leucine degradation, leucine => acetoacetate + acetyl-CoA (module M00036, complete in this genome):
1. L-Leucine <=> 4-Methyl-2-oxopentanoate. Reaction R01090.
2. 4-Methyl-2-oxopentanoate + Enzyme N6-(lipoyl)lysine => [Dihydrolipoyllysine-residue (2-methylpropanoyl)transferase] S-(3-methylbutanoyl)dihydrolipoyllysine. 4-Methyl-2-oxopentanoate + Thiamin diphosphate <=> 3-Methyl-1-hydroxybutyl-ThPP + CO2 (R07601, EC 1.2.4.4). Catalysed by 2-oxoisovalerate dehydrogenase E1 component subunit alpha: pdhA (CNR27_00020); 2-oxoisovalerate dehydrogenase E1 component subunit beta: CNR27_00025. Then: 3-Methyl-1-hydroxybutyl-ThPP + Enzyme N6-(lipoyl)lysine <=> [Dihydrolipoyllysine-residue (2-methylpropanoyl)transferase] S-(3-methylbutanoyl)dihydrolipoyllysine + Thiamin diphosphate (R07602, EC 1.2.4.4). Catalysed by 2-oxoisovalerate dehydrogenase E1 component subunit alpha: pdhA; 2-oxoisovalerate dehydrogenase E1 component subunit beta: CNR27_00025.
3. [Dihydrolipoyllysine-residue (2-methylpropanoyl)transferase] S-(3-methylbutanoyl)dihydrolipoyllysine <=> 3-Methylbutanoyl-CoA + Enzyme N6-(dihydrolipoyl)lysine. Reaction R04097.
4. Enzyme N6-(dihydrolipoyl)lysine <=> Enzyme N6-(lipoyl)lysine. Reaction R07618 (lpdA), as in step 6 of module M00009.
5. From the product of step 3: 3-Methylbutanoyl-CoA <=> 3-Methylcrotonyl-CoA. Reaction R04095.
6. 3-Methylcrotonyl-CoA <=> 3-Methylglutaconyl-CoA. ATP + 3-Methylcrotonyl-CoA + HCO3- <=> ADP + Orthophosphate + 3-Methylglutaconyl-CoA (R04138, EC 6.4.1.4). Catalysed by 3-methylcrotonyl-CoA carboxylase alpha subunit: CNR27_08650; 3-methylcrotonyl-CoA carboxylase beta subunit: CNR27_08670.
7. 3-Methylglutaconyl-CoA <=> (S)-3-Hydroxy-3-methylglutaryl-CoA. Reaction R02085.
8. (S)-3-Hydroxy-3-methylglutaryl-CoA <=> Acetoacetate. Reaction R01360.

Entner-Doudoroff pathway, glucose-6P => glyceraldehyde-3P + pyruvate (module M00008, complete in this genome):
1. beta-D-Glucose 6-phosphate <=> D-Glucono-1,5-lactone 6-phosphate. Reaction R02736 (zwf), as in step 1 of module M00006.
2. D-Glucono-1,5-lactone 6-phosphate <=> 6-Phospho-D-gluconate. Reaction R02035 (pgl), as in step 2 of module M00006.
3. 6-Phospho-D-gluconate <=> 2-Dehydro-3-deoxy-6-phospho-D-gluconate. 6-Phospho-D-gluconate <=> 2-Dehydro-3-deoxy-6-phospho-D-gluconate + H2O (R02036, EC 4.2.1.12). Catalysed by phosphogluconate dehydratase: CNR27_10055.
4. 2-Dehydro-3-deoxy-6-phospho-D-gluconate <=> D-Glyceraldehyde 3-phosphate + Pyruvate (R05605, EC 4.1.2.14). Catalysed by 2-dehydro-3-deoxyphosphogluconate aldolase / (4S)-4-hydroxy-2-oxoglutarate aldolase: CNR27_10050.

Biotin biosynthesis, pimeloyl-ACP/CoA => biotin (module M00123, complete in this genome):
1. Pimeloyl-[acyl-carrier protein] <=> 8-Amino-7-oxononanoate. Pimeloyl-[acyl-carrier protein] + L-Alanine <=> 8-Amino-7-oxononanoate + Acyl-carrier protein + CO2 (R10124, EC 2.3.1.47). Catalysed by 8-amino-7-oxononanoate synthase: bioF (CNR27_02025).
2. New starting compound: Pimeloyl-CoA <=> 8-Amino-7-oxononanoate. Pimeloyl-CoA + L-Alanine <=> 8-Amino-7-oxononanoate + CoA + CO2 (R03210, EC 2.3.1.47). Catalysed by 8-amino-7-oxononanoate synthase: bioF.
3. 8-Amino-7-oxononanoate <=> 7,8-Diaminononanoate. Reaction R03231.
4. 7,8-Diaminononanoate <=> Dethiobiotin. ATP + 7,8-Diaminononanoate + CO2 <=> ADP + Orthophosphate + Dethiobiotin (R03182, EC 6.3.3.3). Catalysed by dethiobiotin synthetase: bioD (CNR27_10740).
5. Dethiobiotin <=> Biotin. Dethiobiotin + Sulfur donor + 2 S-Adenosyl-L-methionine + 2 e- + 2 H+ <=> Biotin + 2 L-Methionine + 2 5'-Deoxyadenosine (R01078, EC 2.8.1.6). Catalysed by biotin synthase: bioB (CNR27_02035).

Glycine cleavage system (module M00621, complete in this genome):
1. Glycine + Lipoylprotein <=> [Protein]-S8-aminomethyldihydrolipoyllysine + CO2 (R03425, EC 1.4.4.2). Catalysed by glycine cleavage system P protein (glycine dehydrogenase): CNR27_11835.
2. [Protein]-S8-aminomethyldihydrolipoyllysine + Tetrahydrofolate <=> Dihydrolipoylprotein + 5,10-Methylenetetrahydrofolate + Ammonia (R04125, EC 2.1.2.10). Catalysed by glycine cleavage system T protein (aminomethyltransferase): gcvT (CNR27_13720).
3. Dihydrolipoylprotein <=> Lipoylprotein. Dihydrolipoylprotein + NAD+ <=> Lipoylprotein + NADH + H+ (R03815, EC 1.8.1.4). Catalysed by dihydrolipoyl dehydrogenase: lpdA.
4. From the substrate of step 2: Glycine + Tetrahydrofolate <=> Ammonia + 5,10-Methylenetetrahydrofolate. Glycine + Tetrahydrofolate + NAD+ <=> 5,10-Methylenetetrahydrofolate + Ammonia + CO2 + NADH + H+ (R01221, EC 1.4.1.27). Catalysed by glycine cleavage system P protein (glycine dehydrogenase): CNR27_11835; dihydrolipoyl dehydrogenase: lpdA; glycine cleavage system T protein (aminomethyltransferase): gcvT; glycine cleavage system H protein: gcvH (CNR27_13715).

Leucine biosynthesis, 2-oxoisovalerate => 2-oxoisocaproate (module M00432, complete in this genome):
1. 3-Methyl-2-oxobutanoic acid + Acetyl-CoA <=> alpha-Isopropylmalate. alpha-Isopropylmalate + CoA <=> Acetyl-CoA + 3-Methyl-2-oxobutanoic acid + H2O (R01213, EC 2.3.3.13). Catalysed by 2-isopropylmalate synthase: CNR27_01080.
2. alpha-Isopropylmalate => (2R,3S)-3-Isopropylmalate. alpha-Isopropylmalate <=> 2-Isopropylmaleate + H2O (R03968, EC 4.2.1.33). Catalysed by 3-isopropylmalate/(R)-2-methylmalate dehydratase large subunit: leuC (CNR27_01085); 3-isopropylmalate/(R)-2-methylmalate dehydratase small subunit: leuD (CNR27_01090). Then: (2R,3S)-3-Isopropylmalate <=> 2-Isopropylmaleate + H2O (R04001, EC 4.2.1.33). Catalysed by 3-isopropylmalate/(R)-2-methylmalate dehydratase large subunit: leuC; 3-isopropylmalate/(R)-2-methylmalate dehydratase small subunit: leuD.
3. (2R,3S)-3-Isopropylmalate <=> 4-Methyl-2-oxopentanoate. (2R,3S)-3-Isopropylmalate + NAD+ <=> (2S)-2-Isopropyl-3-oxosuccinate + NADH + H+ (R04426, EC 1.1.1.85). Catalysed by 3-isopropylmalate dehydrogenase: leuB (CNR27_01095). Then: 4-Methyl-2-oxopentanoate + CO2 <=> (2S)-2-Isopropyl-3-oxosuccinate (R01652). Non-enzymatic.

dTDP-L-Rha biosynthesis, Glc-1P => dTDP-L-Rha (module M00793, complete in this genome):
1. D-Glucose 1-phosphate <=> dTDP-glucose. dTTP + D-Glucose 1-phosphate <=> Diphosphate + dTDP-glucose (R02328, EC 2.7.7.24). Catalysed by glucose-1-phosphate thymidylyltransferase: rfbA (CNR27_14710).
2. dTDP-glucose <=> dTDP-4-oxo-6-deoxy-D-glucose. dTDP-glucose <=> dTDP-4-oxo-6-deoxy-D-glucose + H2O (R06513, EC 4.2.1.46). Catalysed by dTDP-glucose 4,6-dehydratase: rfbB (CNR27_14715).
3. dTDP-4-oxo-6-deoxy-D-glucose <=> dTDP-4-dehydro-beta-L-rhamnose (R06514, EC 5.1.3.13). Catalysed by dTDP-4-dehydrorhamnose 3,5-epimerase: rfbC (CNR27_14705).
4. dTDP-4-dehydro-beta-L-rhamnose <=> dTDP-L-rhamnose. dTDP-L-rhamnose + NADP+ <=> dTDP-4-dehydro-beta-L-rhamnose + NADPH + H+ (R02777, EC 1.1.1.133). Catalysed by dTDP-4-dehydrorhamnose reductase: rfbD (CNR27_14700).

Arginine biosynthesis, glutamate => acetylcitrulline => arginine (module M00845, complete in this genome):
1. L-Glutamate <=> N-Acetyl-L-glutamate. Acetyl-CoA + L-Glutamate <=> CoA + N-Acetyl-L-glutamate (R00259, EC 2.3.1.1). Catalysed by bifunctional N-acetylglutamate synthase/kinase: CNR27_08015.
2. N-Acetyl-L-glutamate <=> N-Acetyl-L-glutamate 5-phosphate. ATP + N-Acetyl-L-glutamate <=> ADP + N-Acetyl-L-glutamate 5-phosphate (R02649, EC 2.7.2.8). Catalysed by bifunctional N-acetylglutamate synthase/kinase: CNR27_08015.
3. N-Acetyl-L-glutamate 5-phosphate <=> N-Acetyl-L-glutamate 5-semialdehyde. Reaction R03443.
4. N-Acetyl-L-glutamate 5-semialdehyde <=> N-Acetylornithine. N-Acetylornithine + 2-Oxoglutarate <=> N-Acetyl-L-glutamate 5-semialdehyde + L-Glutamate (R02283, EC 2.6.1.11). Catalysed by acetylornithine/N-succinyldiaminopimelate aminotransferase: CNR27_01525.
5. N-Acetylornithine + Carbamoyl phosphate <=> N-Acetyl-L-citrulline. Reaction R07245.
6. N-Acetyl-L-citrulline <=> L-Citrulline. Reaction R09107.
7. L-Citrulline + L-Aspartate <=> N-(L-Arginino)succinate. Reaction R01954.
8. N-(L-Arginino)succinate <=> L-Arginine + Fumarate. N-(L-Arginino)succinate <=> Fumarate + L-Arginine (R01086, EC 4.3.2.1). Catalysed by argininosuccinate lyase: argH (CNR27_08025).

Lipoic acid biosynthesis, plants and bacteria, octanoyl-ACP => dihydrolipoyl-E2/H (module M00881, complete in this genome):
1. Octanoyl-[acp] <=> [Lipoyl-carrier protein E2]-N6-octanoyl-L-lysine. Octanoyl-[acp] + Lipoyl-carrier protein E2 <=> [Lipoyl-carrier protein E2]-N6-octanoyl-L-lysine + Acyl-carrier protein (R12427, EC 2.3.1.181). Catalysed by lipoyl(octanoyl) transferase: CNR27_04525.
2. [Lipoyl-carrier protein E2]-N6-octanoyl-L-lysine <=> Enzyme N6-(dihydrolipoyl)lysine. [Lipoyl-carrier protein E2]-N6-octanoyl-L-lysine + [Fe-S] cluster scaffold protein carrying a [4Fe-4S]2+ cluster + 2 S-Adenosyl-L-methionine + 2 Reduced [2Fe-2S] ferredoxin + 8 H+ <=> Enzyme N6-(dihydrolipoyl)lysine + [Fe-S] cluster scaffold protein + 2 Hydrogen sulfide + 4 Fe2+ + 2 L-Methionine + 2 5'-Deoxyadenosine + 2 Oxidized [2Fe-2S] ferredoxin (R12423, EC 2.8.1.8). Catalysed by lipoyl synthase: lipA (CNR27_04530).
3. From the substrate of step 1: Octanoyl-[acp] <=> [Glycine cleavage system H]-N6-octanoyl-L-lysine. Octanoyl-[acp] + Glycine cleavage system H <=> [Glycine cleavage system H]-N6-octanoyl-L-lysine + Acyl-carrier protein (R12428, EC 2.3.1.181). Catalysed by lipoyl(octanoyl) transferase: CNR27_04525.
4. [Glycine cleavage system H]-N6-octanoyl-L-lysine <=> Dihydrolipoylprotein. [Glycine cleavage system H]-N6-octanoyl-L-lysine + [Fe-S] cluster scaffold protein carrying a [4Fe-4S]2+ cluster + 2 S-Adenosyl-L-methionine + 2 Reduced [2Fe-2S] ferredoxin + 8 H+ <=> Dihydrolipoylprotein + [Fe-S] cluster scaffold protein + 2 Hydrogen sulfide + 4 Fe2+ + 2 L-Methionine + 2 5'-Deoxyadenosine + 2 Oxidized [2Fe-2S] ferredoxin (R12424, EC 2.8.1.8). Catalysed by lipoyl synthase: lipA.

Pyrimidine deoxyribonucleotide biosynthesis, UDP => dTTP (module M00938, complete in this genome):
1. UDP <=> dUDP. Reaction R02018 (CNR27_03410, CNR27_04650, CNR27_03405), as in step 7 of module M00053.
2. dUDP <=> dUTP. Reaction R02331 (CNR27_09445), as in step 8 of module M00053.
3. dUTP <=> dUMP. Reaction R02100.
4. dUMP <=> dTMP. Reaction R02101 or R06613.
5. dTMP <=> dTDP. ATP + dTMP <=> ADP + dTDP (R02094, EC 2.7.4.9). Catalysed by dTMP kinase: CNR27_14120.
6. dTDP <=> dTTP. ATP + dTDP <=> ADP + dTTP (R02093, EC 2.7.4.6). Catalysed by nucleoside-diphosphate kinase: CNR27_09445.

UDP-MurNAc biosynthesis, Fru-6P => UDP-MurNAc (module M00995, complete in this genome):
1. D-Fructose 6-phosphate <=> D-Glucosamine 6-phosphate. L-Glutamine + D-Fructose 6-phosphate <=> L-Glutamate + D-Glucosamine 6-phosphate (R00768, EC 2.6.1.16). Catalysed by glutamine---fructose-6-phosphate transaminase (isomerizing): glmS (CNR27_00400).
2. D-Glucosamine 6-phosphate <=> alpha-D-Glucosamine 1-phosphate. Reaction R02060.
3. alpha-D-Glucosamine 1-phosphate <=> N-Acetyl-alpha-D-glucosamine 1-phosphate. Acetyl-CoA + alpha-D-Glucosamine 1-phosphate <=> CoA + N-Acetyl-alpha-D-glucosamine 1-phosphate (R05332, EC 2.3.1.157). Catalysed by bifunctional UDP-N-acetylglucosamine pyrophosphorylase / glucosamine-1-phosphate N-acetyltransferase: glmU (CNR27_00440).
4. N-Acetyl-alpha-D-glucosamine 1-phosphate <=> UDP-N-acetyl-alpha-D-glucosamine. UTP + N-Acetyl-alpha-D-glucosamine 1-phosphate <=> Diphosphate + UDP-N-acetyl-alpha-D-glucosamine (R00416, EC 2.7.7.23). Catalysed by bifunctional UDP-N-acetylglucosamine pyrophosphorylase / glucosamine-1-phosphate N-acetyltransferase: glmU.
5. UDP-N-acetyl-alpha-D-glucosamine <=> UDP-N-acetyl-3-(1-carboxyvinyl)-D-glucosamine. Phosphoenolpyruvate + UDP-N-acetyl-alpha-D-glucosamine <=> UDP-N-acetyl-3-(1-carboxyvinyl)-D-glucosamine + Orthophosphate (R00660, EC 2.5.1.7). Catalysed by UDP-N-acetylglucosamine 1-carboxyvinyltransferase: murA (CNR27_13330).
6. UDP-N-acetyl-3-(1-carboxyvinyl)-D-glucosamine <=> UDP-N-acetylmuramate. Reaction R03191 or R03192.

UDP-GalNAcA biosynthesis, UDP-GlcNAc => UDP-GalNAcA (module M01036, complete in this genome):
1. UDP-N-acetyl-alpha-D-glucosamine <=> UDP-N-acetyl-2-amino-2-deoxy-D-glucuronate. UDP-N-acetyl-alpha-D-glucosamine + 2 NAD+ + H2O <=> UDP-N-acetyl-2-amino-2-deoxy-D-glucuronate + 2 NADH + 2 H+ (R00421, EC 1.1.1.136). Catalysed by UDP-N-acetyl-D-glucosamine/UDP-N-acetyl-D-galactosamine dehydrogenase: CNR27_00750.
2. UDP-N-acetyl-2-amino-2-deoxy-D-glucuronate <=> UDP-N-acetyl-D-galactosaminuronic acid (R08706, EC 5.1.3.45). Catalysed by UDP-N-acetylglucosamine/UDP-N-acetyl-alpha-D-glucosaminouronate 4-epimerase: CNR27_00755.
